A KEGG organism pathway
Organism: Herbaspirillum hiltneri (Prokaryotes > Bacteria > Betaproteobacteria > Herbaspirillum) (part 2 of 2)
The steps and any description are KEGG's general ones. This genome's genes are matched to them by orthology.

## Further reactions
L-Histidine => Hercynine. L-Histidine + 3 S-Adenosyl-L-methionine + H+ <=> Hercynine + 3 S-Adenosyl-L-homocysteine (R01169, EC 2.1.1.44). Catalysed by L-histidine Nalpha-methyltransferase: F506_18505.
trans,trans-Farnesyl diphosphate <=> di-trans,poly-cis-Undecaprenyl diphosphate. trans,trans-Farnesyl diphosphate + 8 Isopentenyl diphosphate <=> di-trans,poly-cis-Undecaprenyl diphosphate + 8 Diphosphate (R06447, EC 2.5.1.31). Catalysed by undecaprenyl diphosphate synthase: F506_11690.
trans,trans-Farnesyl diphosphate <=> all-trans-Octaprenyl diphosphate. trans,trans-Farnesyl diphosphate + 5 Isopentenyl diphosphate <=> all-trans-Octaprenyl diphosphate + 5 Diphosphate (R09248, EC 2.5.1.90). Catalysed by octaprenyl-diphosphate synthase: F506_00650.
S-Farnesyl protein <=> Protein C-terminal S-farnesyl-L-cysteine. S-Farnesyl protein + H2O <=> Protein C-terminal S-farnesyl-L-cysteine + Peptide (R09845, EC 3.4.24.84). Catalysed by STE24 endopeptidase: F506_18550.
Acyl-carrier protein + Malonyl-CoA <=> Malonyl-[acyl-carrier protein]. Malonyl-CoA + Acyl-carrier protein <=> CoA + Malonyl-[acyl-carrier protein] (R01626, EC 2.3.1.39). Catalysed by [acyl-carrier-protein] S-malonyltransferase: F506_09335, F506_15755.
Acetyl-CoA <=> Malonyl-CoA. ATP + Acetyl-CoA + HCO3- <=> ADP + Orthophosphate + Malonyl-CoA (R00742, EC 6.4.1.2). Catalysed by acetyl-CoA carboxylase, biotin carboxylase subunit: F506_00785; acetyl-CoA carboxylase carboxyl transferase subunit alpha: F506_11070; acetyl-CoA carboxylase carboxyl transferase subunit beta: F506_08670; acetyl-CoA carboxylase biotin carboxyl carrier protein: F506_00790.
Acetaldehyde <=> Acetate. Acetaldehyde + NAD+ + H2O <=> Acetate + NADH + H+ (R00710, EC 1.2.1.3). Catalysed by aldehyde dehydrogenase (NAD+): F506_12335, F506_16155, F506_21210.
Acetate <=> Acetyl-CoA. ATP + Acetate + CoA <=> AMP + Diphosphate + Acetyl-CoA (R00235, EC 6.2.1.1). Catalysed by acetyl-CoA synthetase: F506_05995, F506_09885.
Propanoyl-CoA + Acetyl-CoA <=> 2-Methylacetoacetyl-CoA. Propanoyl-CoA + Acetyl-CoA <=> CoA + 2-Methylacetoacetyl-CoA (R00927, EC 2.3.1.16). Catalysed by acetyl-CoA acyltransferase: F506_20550.
Malonyl-CoA <=> Dodecanoyl-[acyl-carrier protein]. Malonyl-CoA + Acetyl-CoA <=> Dodecanoyl-[acyl-carrier protein] (R11671). Catalysed by 3-oxoacyl-[acyl-carrier protein] reductase: F506_01525, F506_01920, F506_02660, F506_03950, F506_08490, fabG (F506_09340), fabG (F506_12330), F506_16035, fabG (F506_17445), F506_22195; enoyl-[acyl-carrier protein] reductase I: F506_18465; [acyl-carrier-protein] S-malonyltransferase: F506_09335, F506_15755.
Pyruvate <=> Phosphoenolpyruvate. ATP + Pyruvate + H2O <=> AMP + Phosphoenolpyruvate + Orthophosphate (R00199, EC 2.7.9.2). Catalysed by pyruvate, water dikinase: F506_11760.
Pyruvate <=> Phosphoenolpyruvate. ATP + Pyruvate <=> ADP + Phosphoenolpyruvate (R00200, EC 2.7.1.40). Catalysed by pyruvate kinase: F506_06650, F506_08830.
Pyruvate <=> Acetyl-CoA. Pyruvate + CoA + NAD+ <=> Acetyl-CoA + CO2 + NADH + H+ (R00209, EC 1.2.1.104). Catalysed by pyruvate dehydrogenase E1 component: aceE (F506_08270), F506_18910; dihydrolipoyl dehydrogenase: F506_04005, F506_08280, F506_10845; pyruvate dehydrogenase E2 component (dihydrolipoyllysine-residue acetyltransferase): F506_04000, F506_08275.
Oxaloacetate <=> Phosphoenolpyruvate. GTP + Oxaloacetate <=> GDP + Phosphoenolpyruvate + CO2 (R00431, EC 4.1.1.32). Catalysed by phosphoenolpyruvate carboxykinase (GTP): F506_02855.
Oxaloacetate <=> Phosphoenolpyruvate. ITP + Oxaloacetate <=> IDP + Phosphoenolpyruvate + CO2 (R00726, EC 4.1.1.32). Catalysed by phosphoenolpyruvate carboxykinase (GTP): F506_02855.
4-Coumarate <=> 4-Hydroxystyrene. 4-Coumarate <=> 4-Hydroxystyrene + CO2 (R02952, EC 4.1.1.102). Catalysed by flavin prenyltransferase: F506_01575.
L-Tyrosine <=> 3-(4-Hydroxyphenyl)pyruvate. L-Tyrosine + 2-Oxoglutarate <=> 3-(4-Hydroxyphenyl)pyruvate + L-Glutamate (R00734, EC 2.6.1.57, 2.6.1.9). Catalysed by histidinol-phosphate aminotransferase: F506_03565, F506_19275, F506_21050; aromatic-amino-acid transaminase: F506_10105.
Dimethylallyl diphosphate <=> tRNA containing 6-isopentenyladenosine. Dimethylallyl diphosphate + tRNA adenine <=> Diphosphate + tRNA containing 6-isopentenyladenosine (R01122, EC 2.5.1.75). Catalysed by tRNA dimethylallyltransferase: F506_06945.
Dimethylallyl diphosphate <=> 1-Hydroxy-2-methyl-2-butenyl 4-diphosphate. Dimethylallyl diphosphate + 2 Oxidized ferredoxin + H2O <=> 1-Hydroxy-2-methyl-2-butenyl 4-diphosphate + 2 Reduced ferredoxin + 2 H+ (R08210, EC 1.17.7.4). Catalysed by 4-hydroxy-3-methylbut-2-en-1-yl diphosphate reductase: ispH.
Menaquinone <=> Menaquinol. Menaquinone + H+ + NADH <=> Menaquinol + NAD+ (R02964, EC 1.6.5.2). Catalysed by NAD(P)H dehydrogenase (quinone): F506_15570; NAD(P)H dehydrogenase (quinone): F506_07360, F506_08585; NAD(P)H dehydrogenase (quinone): F506_09915.
Phylloquinol <=> Phylloquinone. Phylloquinone + NADH + H+ <=> Phylloquinol + NAD+ (R03816, EC 1.6.5.2). Catalysed by NAD(P)H dehydrogenase (quinone): F506_15570; NAD(P)H dehydrogenase (quinone): F506_07360, F506_08585; NAD(P)H dehydrogenase (quinone): F506_09915.
Diacetyl <=> (S)-Acetoin. Diacetyl + NADH + H+ <=> (S)-Acetoin + NAD+ (R09078, EC 1.1.1.304). Catalysed by meso-butanediol dehydrogenase / (S,S)-butanediol dehydrogenase / diacetyl reductase: F506_00055.
L-Valine <=> 3-Methyl-2-oxobutanoic acid. L-Valine + Pyruvate <=> 3-Methyl-2-oxobutanoic acid + L-Alanine (R01215, EC 2.6.1.66). Catalysed by alanine-synthesizing transaminase: F506_10500.
2-Oxoglutarate <=> Succinyl-CoA. 2-Oxoglutarate + CoA + NAD+ <=> Succinyl-CoA + CO2 + NADH + H+ (R08549, EC 1.2.1.105). Catalysed by 2-oxoglutarate dehydrogenase E1 component: F506_09985, sucA (F506_10835); dihydrolipoyl dehydrogenase: F506_04005, F506_08280, F506_10845; 2-oxoglutarate dehydrogenase E2 component (dihydrolipoamide succinyltransferase): F506_10840.
L-Glutamate <=> 2-Oxoglutarate. 2 L-Glutamate + NADP+ <=> L-Glutamine + 2-Oxoglutarate + NADPH + H+ (R00114, EC 1.4.1.13). Catalysed by glutamate synthase (NADPH) large chain: F506_01780; glutamate synthase (NADPH) small chain: gltD (F506_01785).
L-Glutamate <=> L-Glutamyl 5-phosphate. ATP + L-Glutamate <=> ADP + L-Glutamyl 5-phosphate (R00239, EC 2.7.2.11). Catalysed by glutamate 5-kinase: F506_00670.
L-Glutamate <=> N-Acetyl-L-glutamate. Acetyl-CoA + L-Glutamate <=> CoA + N-Acetyl-L-glutamate (R00259, EC 2.3.1.1). Catalysed by glutamate N-acetyltransferase / amino-acid N-acetyltransferase: argJ (F506_00590); amino-acid N-acetyltransferase: F506_20840.
N-Acetyl-L-glutamate <=> N-Acetyl-L-glutamate 5-phosphate. ATP + N-Acetyl-L-glutamate <=> ADP + N-Acetyl-L-glutamate 5-phosphate (R02649, EC 2.7.2.8). Catalysed by acetylglutamate kinase: F506_02905.
Uroporphyrinogen I <=> Coproporphyrinogen I. Uroporphyrinogen I <=> Coproporphyrinogen I + 4 CO2 (R04972, EC 4.1.1.37). Catalysed by uroporphyrinogen decarboxylase: F506_03800.
Protoporphyrin <=> Magnesium protoporphyrin. ATP + Protoporphyrin + Magnesium cation + H2O <=> ADP + Orthophosphate + Magnesium protoporphyrin + 2 H+ (R03877, EC 6.6.1.1). Catalysed by magnesium chelatase subunit D: F506_13840.
Heme <=> Heme O. Heme + H2O + trans,trans-Farnesyl diphosphate <=> Heme O + Diphosphate (R07411, EC 2.5.1.141). Catalysed by heme o synthase: F506_03410.
Heme O <=> Heme A. Heme O + H2O + 2 Acceptor <=> Heme A + 2 Reduced acceptor (R07412, EC 1.17.99.9). Catalysed by heme a synthase: F506_03405.
3-Phospho-D-glycerate <=> 3-Phospho-D-glyceroyl phosphate. ATP + 3-Phospho-D-glycerate <=> ADP + 3-Phospho-D-glyceroyl phosphate (R01512, EC 2.7.2.3). Catalysed by phosphoglycerate kinase: F506_06645, F506_12510.
3-Phospho-D-glycerate <=> 3-Phosphonooxypyruvate. 3-Phospho-D-glycerate + NAD+ <=> 3-Phosphonooxypyruvate + NADH + H+ (R01513, EC 1.1.1.95). Catalysed by D-3-phosphoglycerate dehydrogenase / 2-oxoglutarate reductase: F506_02765, F506_02840.
L-Serine <=> Pyruvate. L-Serine <=> Pyruvate + Ammonia (R00220, EC 4.3.1.19). Catalysed by threonine dehydratase: F506_00100, F506_01860, F506_17700.
L-Serine <=> O-Phospho-L-serine. O-Phospho-L-serine + H2O <=> L-Serine + Orthophosphate (R00582, EC 3.1.3.3). Catalysed by phosphoserine phosphatase: F506_10585.
O-Phospho-L-serine <=> 3-Phosphonooxypyruvate. O-Phospho-L-serine + 2-Oxoglutarate <=> 3-Phosphonooxypyruvate + L-Glutamate (R04173, EC 2.6.1.52). Catalysed by phosphoserine aminotransferase: F506_21060.
L-Serine <=> L-Cysteine. L-Serine + Hydrogen sulfide <=> L-Cysteine + H2O (R00891, EC 4.2.1.22). Catalysed by cystathionine beta-synthase: F506_00285.
L-Serine <=> L-Cystathionine. L-Serine + L-Homocysteine <=> L-Cystathionine + H2O (R01290, EC 4.2.1.22). Catalysed by cystathionine beta-synthase: F506_00285.
L-Cystathionine <=> L-Homocysteine. L-Cystathionine + H2O <=> L-Homocysteine + Ammonia + Pyruvate (R01286, EC 4.4.1.13). Catalysed by cysteine-S-conjugate beta-lyase: F506_10725.
L-Homocysteine <=> L-Methionine. 5-Methyltetrahydrofolate + L-Homocysteine <=> Tetrahydrofolate + L-Methionine (R00946, EC 2.1.1.13). Catalysed by 5-methyltetrahydrofolate--homocysteine methyltransferase: F506_03860.
2-(2'-Methylthio)ethylmalic acid <=> 3-(2'-Methylthio)ethylmalic acid (R08620, EC 4.2.1.170). Catalysed by 3-isopropylmalate/(R)-2-methylmalate dehydratase large subunit: F506_01545, F506_07460, F506_08620, F506_17285, F506_20695.
2-Oxo-5-methylthiopentanoic acid <=> Homomethionine. 2-Oxo-5-methylthiopentanoic acid + L-Amino acid <=> Homomethionine + 2-Oxo acid (R08622, EC 2.6.1.-). Catalysed by branched-chain amino acid aminotransferase: F506_06630, F506_12495.
L-Homocysteine <=> L-Methionine. 5-Methyltetrahydropteroyltri-L-glutamate + L-Homocysteine <=> Tetrahydropteroyltri-L-glutamate + L-Methionine (R04405, EC 2.1.1.14). Catalysed by 5-methyltetrahydropteroyltriglutamate--homocysteine methyltransferase: F506_16345, F506_16490.
D-Glycerate <=> 2-Phospho-D-glycerate. D-Glycerate + ATP <=> 2-Phospho-D-glycerate + ADP (R08572, EC 2.7.1.165). Catalysed by glycerate 2-kinase: F506_15365; glycerate 2-kinase: F506_08825.
2-Phospho-D-glycerate <=> 3-Phospho-D-glycerate (R01518, EC 5.4.2.11). Catalysed by 2,3-bisphosphoglycerate-dependent phosphoglycerate mutase: gpmA (F506_21415); 2,3-bisphosphoglycerate-dependent phosphoglycerate mutase: F506_00885.
Ammonia <=> L-Glutamine. L-Glutamine + H2O <=> L-Glutamate + Ammonia (R00256, EC 3.5.1.2, 3.5.1.38, 6.3.5.5). Catalysed by glutaminase: F506_18980; carbamoyl-phosphate synthase large subunit: carB; carbamoyl-phosphate synthase small subunit: F506_18890; glutamin-(asparagin-)ase: F506_08165.
L-Proline <=> (S)-1-Pyrroline-5-carboxylate. L-Proline + NAD+ <=> (S)-1-Pyrroline-5-carboxylate + NADH + H+ (R01248, EC 1.5.1.2). Catalysed by pyrroline-5-carboxylate reductase: F506_05885.
L-Proline <=> (S)-1-Pyrroline-5-carboxylate. L-Proline + NADP+ <=> (S)-1-Pyrroline-5-carboxylate + NADPH + H+ (R01251, EC 1.5.1.2). Catalysed by pyrroline-5-carboxylate reductase: F506_05885.
L-Proline <=> (S)-1-Pyrroline-5-carboxylate. L-Proline + Quinone <=> (S)-1-Pyrroline-5-carboxylate + Hydroquinone (R01253, EC 1.5.5.2). Catalysed by RHH-type transcriptional regulator, proline utilization regulon repressor / proline dehydrogenase / delta 1-pyrroline-5-carboxylate dehydrogenase: putA (F506_08925).
ATP + Glycerol <=> ADP + sn-Glycerol 3-phosphate (R00847, EC 2.7.1.30). Catalysed by glycerol kinase: glpK (F506_16810).
Links D-Glyceraldehyde and D-Glycerate. D-Glyceraldehyde + NAD+ + H2O <=> D-Glycerate + NADH + H+ (R01752, EC 1.2.1.3). Catalysed by aldehyde dehydrogenase (NAD+): F506_12335, F506_16155, F506_21210.
Phosphatidate <=> CDP-diacylglycerol. CDP-diacylglycerol + H2O <=> CMP + Phosphatidate (R01797, EC 3.6.1.26). Catalysed by CDP-diacylglycerol pyrophosphatase: F506_20515.
CDP-diacylglycerol <=> Phosphatidylserine. CDP-diacylglycerol + L-Serine <=> CMP + Phosphatidylserine (R01800, EC 2.7.8.8). Catalysed by CDP-diacylglycerol---serine O-phosphatidyltransferase: F506_13940.
Phosphatidylserine <=> Phosphatidylethanolamine. Phosphatidylserine <=> Phosphatidylethanolamine + CO2 (R02055, EC 4.1.1.65). Catalysed by phosphatidylserine decarboxylase: F506_13945.
Phosphatidylethanolamine <=> Phosphatidate. Phosphatidylethanolamine + H2O <=> Ethanolamine + Phosphatidate (R02051, EC 3.1.4.4). Catalysed by phospholipase D1/2: F506_15575.
Phosphatidate <=> CDP-diacylglycerol. CTP + Phosphatidate <=> Diphosphate + CDP-diacylglycerol (R01799, EC 2.7.7.41). Catalysed by phosphatidate cytidylyltransferase: F506_11695.
Phosphatidylcholine <=> Phosphatidate. Phosphatidylcholine + H2O <=> Phosphatidate + Choline (R01310, EC 3.1.4.4). Catalysed by phospholipase D1/2: F506_15575.
Phosphatidate <=> 1-Acyl-sn-glycerol 3-phosphate. Phosphatidate + CoA <=> 1-Acyl-sn-glycerol 3-phosphate + Acyl-CoA (R02241, EC 2.3.1.51). Catalysed by 1-acyl-sn-glycerol-3-phosphate acyltransferase: F506_01180, F506_06860.
ADP <=> ATP. ATP + NDP <=> ADP + Nucleoside triphosphate (R00331, EC 2.7.4.6). Catalysed by nucleoside-diphosphate kinase: F506_10905.
L-Glutamate 5-semialdehyde <=> L-Glutamyl 5-phosphate. L-Glutamate 5-semialdehyde + Orthophosphate + NADP+ <=> L-Glutamyl 5-phosphate + NADPH + H+ (R03313, EC 1.2.1.41). Catalysed by glutamate-5-semialdehyde dehydrogenase: F506_06245.
N-Acetyl-L-glutamate 5-semialdehyde <=> N-Acetyl-L-glutamate 5-phosphate. N-Acetyl-L-glutamate 5-semialdehyde + Orthophosphate + NADP+ <=> N-Acetyl-L-glutamate 5-phosphate + NADPH + H+ (R03443, EC 1.2.1.38). Catalysed by N-acetyl-gamma-glutamyl-phosphate reductase: F506_02210, F506_15815.
L-Ornithine <=> L-Proline. L-Ornithine <=> L-Proline + Ammonia (R00671, EC 4.3.1.12). Catalysed by ornithine cyclodeaminase: F506_14345.
sn-Glycerol 3-phosphate <=> Glycerone phosphate. sn-Glycerol 3-phosphate + NAD+ <=> Glycerone phosphate + NADH + H+ (R00842, EC 1.1.1.94). Catalysed by glycerol-3-phosphate dehydrogenase (NAD(P)+): F506_21440.
sn-Glycerol 3-phosphate <=> Glycerone phosphate. sn-Glycerol 3-phosphate + NADP+ <=> Glycerone phosphate + NADPH + H+ (R00844, EC 1.1.1.94). Catalysed by glycerol-3-phosphate dehydrogenase (NAD(P)+): F506_21440.
sn-Glycerol 3-phosphate <=> Glycerone phosphate. sn-Glycerol 3-phosphate + FAD <=> Glycerone phosphate + FADH2 (R00848, EC 1.1.5.3). Catalysed by glycerol-3-phosphate dehydrogenase: F506_15000, F506_16775.
sn-Glycerol 3-phosphate <=> 1-Acyl-sn-glycerol 3-phosphate. Acyl phosphate + sn-Glycerol 3-phosphate <=> 1-Acyl-sn-glycerol 3-phosphate + Orthophosphate (R12241, EC 2.3.1.275). Catalysed by acyl phosphate:glycerol-3-phosphate acyltransferase: F506_07050.
D-Ribulose 5-phosphate <=> D-Xylulose 5-phosphate (R01529, EC 5.1.3.1). Catalysed by ribulose-phosphate 3-epimerase: F506_01955.
2-Polyprenyl-6-methoxyphenol <=> 2-Polyprenyl-6-methoxy-1,4-benzoquinone. 2-Polyprenyl-6-methoxyphenol + Oxygen <=> 2-Polyprenyl-6-methoxy-1,4-benzoquinone + H2O (R08773, EC 1.14.13.-). Catalysed by 2-octaprenyl-6-methoxyphenol hydroxylase: F506_06800.
2-Polyprenyl-6-methoxy-1,4-benzoquinone <=> 2-Polyprenyl-3-methyl-6-methoxy-1,4-benzoquinone. 2-Polyprenyl-6-methoxy-1,4-benzoquinone + S-Adenosyl-L-methionine <=> 2-Polyprenyl-3-methyl-6-methoxy-1,4-benzoquinone + S-Adenosyl-L-homocysteine (R08774). Catalysed by demethylmenaquinone methyltransferase / 2-methoxy-6-polyprenyl-1,4-benzoquinol methylase: F506_01890.
2-Polyprenyl-3-methyl-6-methoxy-1,4-benzoquinone <=> 2-Polyprenyl-3-methyl-5-hydroxy-6-methoxy-1,4-benzoquinone. 2-Polyprenyl-3-methyl-6-methoxy-1,4-benzoquinone + Reduced acceptor + Oxygen <=> 2-Polyprenyl-3-methyl-5-hydroxy-6-methoxy-1,4-benzoquinone + Acceptor + H2O (R08775, EC 1.14.13.-). Catalysed by 3-demethoxyubiquinol 3-hydroxylase: F506_02190.
D-Fructose 1,6-bisphosphate <=> Glycerone phosphate + D-Glyceraldehyde 3-phosphate (R01068, EC 4.1.2.13). Catalysed by fructose-bisphosphate aldolase, class II: F506_06655.
D-Glyceraldehyde 3-phosphate <=> Glycerone phosphate (R01015, EC 5.3.1.1). Catalysed by triosephosphate isomerase (TIM): F506_16690.
D-Glyceraldehyde 3-phosphate <=> 3-Phospho-D-glyceroyl phosphate. D-Glyceraldehyde 3-phosphate + Orthophosphate + NAD+ <=> 3-Phospho-D-glyceroyl phosphate + NADH + H+ (R01061, EC 1.2.1.12). Catalysed by glyceraldehyde 3-phosphate dehydrogenase (phosphorylating): gapA (F506_18645).
D-Glyceraldehyde 3-phosphate + D-Fructose 6-phosphate <=> D-Erythrose 4-phosphate + D-Xylulose 5-phosphate. D-Fructose 6-phosphate + D-Glyceraldehyde 3-phosphate <=> D-Erythrose 4-phosphate + D-Xylulose 5-phosphate (R01067, EC 2.2.1.1). Catalysed by transketolase: F506_00965, F506_00970, F506_18655.
D-Glyceraldehyde 3-phosphate + Sedoheptulose 7-phosphate <=> D-Xylulose 5-phosphate + D-Ribose 5-phosphate. Sedoheptulose 7-phosphate + D-Glyceraldehyde 3-phosphate <=> D-Ribose 5-phosphate + D-Xylulose 5-phosphate (R01641, EC 2.2.1.1). Catalysed by transketolase: F506_00965, F506_00970, F506_18655.
D-Ribose 5-phosphate <=> 5-Phospho-alpha-D-ribose 1-diphosphate. ATP + D-Ribose 5-phosphate <=> AMP + 5-Phospho-alpha-D-ribose 1-diphosphate (R01049, EC 2.7.6.1). Catalysed by ribose-phosphate pyrophosphokinase: F506_01800.
D-Ribose 5-phosphate <=> D-Ribulose 5-phosphate (R01056, EC 5.3.1.6). Catalysed by ribose 5-phosphate isomerase A: F506_20855.
D-Glyceraldehyde 3-phosphate + Sedoheptulose 7-phosphate <=> D-Erythrose 4-phosphate + D-Fructose 6-phosphate. Sedoheptulose 7-phosphate + D-Glyceraldehyde 3-phosphate <=> D-Erythrose 4-phosphate + D-Fructose 6-phosphate (R08575, EC 2.2.1.2). Catalysed by transaldolase: F506_20940.
D-Fructose 6-phosphate <=> D-Fructose 1,6-bisphosphate. D-Fructose 1,6-bisphosphate + H2O <=> D-Fructose 6-phosphate + Orthophosphate (R00762, EC 3.1.3.11). Catalysed by fructose-1,6-bisphosphatase I: F506_07545.
L-2-Aminoadipate <=> 2-Oxoadipate. L-2-Aminoadipate + 2-Oxoglutarate <=> 2-Oxoadipate + L-Glutamate (R01939, EC 2.6.1.39). Catalysed by 2-aminoadipate transaminase: F506_08210, F506_17675.
2-Oxoadipate <=> Glutaryl-CoA. 2-Oxoadipate + CoA + NAD+ <=> Glutaryl-CoA + CO2 + NADH + H+ (R01933, EC 1.2.1.-). Catalysed by dihydrolipoyl dehydrogenase: F506_04005, F506_08280, F506_10845; 2-oxoglutarate dehydrogenase E2 component (dihydrolipoamide succinyltransferase): F506_10840.
Indole <=> L-Tryptophan. L-Serine + Indole <=> L-Tryptophan + H2O (R00674, EC 4.2.1.20). Catalysed by tryptophan synthase alpha chain: F506_08665; tryptophan synthase beta chain: F506_08660.
L-Arginine <=> Urea + L-Ornithine. L-Arginine + H2O <=> L-Ornithine + Urea (R00551, EC 3.5.3.1). Catalysed by arginase: F506_14340.
Urea-1-carboxylate <=> CO2. Urea-1-carboxylate + H2O <=> 2 CO2 + 2 Ammonia (R00005, EC 3.5.1.54). Catalysed by allophanate hydrolase: F506_18675.
L-Arginine <=> Agmatine. L-Arginine <=> Agmatine + CO2 (R00566, EC 4.1.1.19). Catalysed by arginine decarboxylase: F506_20805.
Agmatine <=> Putrescine. Agmatine + H2O <=> Putrescine + Urea (R01157, EC 3.5.3.11). Catalysed by agmatinase: F506_02430.
Prephenate <=> 3-(4-Hydroxyphenyl)pyruvate. Prephenate + NAD+ <=> 3-(4-Hydroxyphenyl)pyruvate + CO2 + NADH + H+ (R01728, EC 1.3.1.12). Catalysed by prephenate dehydrogenase: F506_21045.
Isocitrate <=> Oxalosuccinate. Isocitrate + NADP+ <=> Oxalosuccinate + NADPH + H+ (R01899, EC 1.1.1.42). Catalysed by isocitrate dehydrogenase: F506_18785, F506_22120.
Oxalosuccinate <=> 2-Oxoglutarate. Oxalosuccinate <=> 2-Oxoglutarate + CO2 (R00268, EC 1.1.1.42). Catalysed by isocitrate dehydrogenase: F506_18785, F506_22120.
(S)-Malate <=> Fumarate. (S)-Malate <=> Fumarate + H2O (R01082, EC 4.2.1.2). Catalysed by fumarate hydratase, class I: F506_09895; fumarate hydratase, class II: F506_17125.
D-Glucose 1-phosphate <=> alpha-D-Glucose 6-phosphate (R00959, EC 5.4.2.2). Catalysed by phosphomannomutase / phosphoglucomutase: F506_01325.
alpha-D-Glucose 6-phosphate <=> beta-D-Glucose 6-phosphate (R02739, EC 5.1.3.15, 5.3.1.9). Catalysed by glucose-6-phosphate 1-epimerase: F506_19775; glucose-6-phosphate isomerase: F506_20920.
beta-D-Glucose 6-phosphate <=> D-Glucono-1,5-lactone 6-phosphate. beta-D-Glucose 6-phosphate + NADP+ <=> D-Glucono-1,5-lactone 6-phosphate + NADPH + H+ (R02736, EC 1.1.1.363, 1.1.1.49). Catalysed by glucose-6-phosphate 1-dehydrogenase: F506_07185, F506_20925.
D-Glucono-1,5-lactone 6-phosphate <=> 6-Phospho-D-gluconate. D-Glucono-1,5-lactone 6-phosphate + H2O <=> 6-Phospho-D-gluconate (R02035, EC 3.1.1.31). Catalysed by 6-phosphogluconolactonase: F506_09975.
beta-D-Glucose 6-phosphate <=> D-Glucono-1,5-lactone 6-phosphate. beta-D-Glucose 6-phosphate + NAD+ <=> D-Glucono-1,5-lactone 6-phosphate + NADH + H+ (R10907, EC 1.1.1.363). Catalysed by glucose-6-phosphate 1-dehydrogenase: F506_07185, F506_20925.
alpha-D-Glucose 6-phosphate <=> beta-D-Fructose 6-phosphate (R02740, EC 5.3.1.9). Catalysed by glucose-6-phosphate isomerase: F506_20920.
alpha-D-Glucose 6-phosphate <=> D-Fructose 6-phosphate (R13199, EC 5.3.1.9). Catalysed by glucose-6-phosphate isomerase: F506_20920.
D-Glucose 1-phosphate <=> D-Glucose 6-phosphate (R08639, EC 5.4.2.2). Catalysed by phosphomannomutase / phosphoglucomutase: F506_01325.
D-Glucose 6-phosphate <=> D-Glucose. ATP + D-Glucose <=> ADP + D-Glucose 6-phosphate (R00299, EC 2.7.1.2). Catalysed by glucokinase: F506_07180.
D-Glucono-1,5-lactone <=> D-Gluconic acid. D-Glucono-1,5-lactone + H2O <=> D-Gluconic acid (R01519, EC 3.1.1.17). Catalysed by gluconolactonase: F506_22205.
D-Gluconic acid <=> 6-Phospho-D-gluconate. ATP + D-Gluconic acid <=> ADP + 6-Phospho-D-gluconate (R01737, EC 2.7.1.12). Catalysed by gluconokinase: F506_05335.
D-Glucose 6-phosphate <=> D-Fructose 6-phosphate (R00771, EC 5.3.1.9). Catalysed by glucose-6-phosphate isomerase: F506_20920.
1D-myo-Inositol 3-phosphate <=> myo-Inositol. 1D-myo-Inositol 3-phosphate + H2O <=> myo-Inositol + Orthophosphate (R01187, EC 3.1.3.25). Catalysed by myo-inositol-1(or 4)-monophosphatase: F506_14025.
Starch <=> D-Glucose 1-phosphate. Starch + Orthophosphate <=> Amylose + D-Glucose 1-phosphate (R02111, EC 2.4.1.1). Catalysed by 4-alpha-glucanotransferase: F506_13185.
Starch <=> Maltose + Dextrin. Starch <=> Dextrin + Maltose (R02112, EC 3.2.1.1). Catalysed by maltose alpha-D-glucosyltransferase / alpha-amylase: F506_13205.
Maltodextrin <=> Maltose. Maltodextrin + H2O <=> Maltose (R11262, EC 3.2.1.1). Catalysed by maltose alpha-D-glucosyltransferase / alpha-amylase: F506_13205.
L-Homoserine <=> O-Succinyl-L-homoserine. Succinyl-CoA + L-Homoserine <=> CoA + O-Succinyl-L-homoserine (R01777, EC 2.3.1.46). Catalysed by homoserine O-acetyltransferase/O-succinyltransferase: F506_16595, F506_19770, metX (F506_21780).
Succinate <=> Succinyl-CoA. ATP + Succinate + CoA <=> ADP + Orthophosphate + Succinyl-CoA (R00405, EC 6.2.1.5). Catalysed by succinyl-CoA synthetase alpha subunit: F506_06585; succinyl-CoA synthetase beta subunit: sucC (F506_06580).
Succinate <=> Fumarate. Quinone + Succinate <=> Hydroquinone + Fumarate (R02164, EC 1.3.5.1). Catalysed by succinate dehydrogenase flavoprotein subunit: F506_10815; succinate dehydrogenase iron-sulfur subunit: sdhB (F506_10820); succinate dehydrogenase cytochrome b subunit: F506_10805; succinate dehydrogenase membrane anchor subunit: F506_10810.
Succinate <=> Succinyl-CoA. Succinyl-CoA + Acetate <=> Acetyl-CoA + Succinate (R10343, EC 2.8.3.18). Catalysed by succinyl-CoA:acetate CoA-transferase: F506_07805.
L-Threonine <=> 2-Oxobutanoate. L-Threonine <=> 2-Oxobutanoate + Ammonia (R00996, EC 4.3.1.19). Catalysed by threonine dehydratase: F506_00100, F506_01860, F506_17700.
Penicillin <=> 6-Aminopenicillanate. Penicillin + H2O <=> Carboxylate + 6-Aminopenicillanate (R02170, EC 3.5.1.11). Catalysed by penicillin G amidase: F506_06985, F506_09765.
Penicillin <=> Penicilloic acid. Penicillin + H2O <=> Penicilloic acid (R06363, EC 3.5.2.6). Catalysed by beta-lactamase class A: F506_18030.
Fe-coproporphyrin III <=> Coproporphyrin III. Fe-coproporphyrin III + 2 H+ <=> Coproporphyrin III + Fe2+ (R11329, EC 4.99.1.9). Catalysed by protoporphyrin/coproporphyrin ferrochelatase: F506_06350.
Aminofructose 6-phosphate <=> Iminoerythrose 4-phosphate. Aminofructose 6-phosphate + D-Ribose 5-phosphate <=> Iminoerythrose 4-phosphate + Sedoheptulose 7-phosphate (R06590, EC 2.2.1.1). Catalysed by transketolase: F506_00965, F506_00970, F506_18655.
AMP <=> ADP. ATP + AMP <=> 2 ADP (R00127, EC 2.7.4.3). Catalysed by adenylate kinase: F506_08045.
IMP <=> 1-(5'-Phosphoribosyl)-5-formamido-4-imidazolecarboxamide. IMP + H2O <=> 1-(5'-Phosphoribosyl)-5-formamido-4-imidazolecarboxamide (R01127, EC 3.5.4.10). Catalysed by phosphoribosylaminoimidazolecarboxamide formyltransferase / IMP cyclohydrolase: purH (F506_00900).
IMP <=> Xanthosine 5'-phosphate. IMP + NAD+ + H2O <=> Xanthosine 5'-phosphate + NADH + H+ (R01130, EC 1.1.1.205). Catalysed by IMP dehydrogenase: F506_11805.
Xanthosine 5'-phosphate <=> Xanthosine. Xanthosine 5'-phosphate + H2O <=> Xanthosine + Orthophosphate (R02719, EC 3.1.3.5). Catalysed by 5'-nucleotidase: F506_03170; 5'/3'-nucleotidase: F506_10875.
Xanthosine <=> Xanthine. Xanthosine + Orthophosphate <=> Xanthine + alpha-D-Ribose 1-phosphate (R02297, EC 2.4.2.1). Catalysed by purine/pyrimidine-nucleoside phosphorylase: F506_18585.
L-Asparagine <=> L-Aspartate. L-Asparagine + H2O <=> L-Aspartate + Ammonia (R00485, EC 3.5.1.1, 3.5.1.38). Catalysed by L-asparaginase: F506_01740, F506_02825, F506_16440; glutamin-(asparagin-)ase: F506_08165; L-asparaginase / beta-aspartyl-peptidase: F506_17495.
Sulfate <=> Adenylyl sulfate. ATP + Sulfate <=> Diphosphate + Adenylyl sulfate (R00529, EC 2.7.7.4). Catalysed by sulfate adenylyltransferase subunit 1: F506_15100; sulfate adenylyltransferase subunit 2: F506_15095.
N-Acetylornithine <=> L-Ornithine. N-Acetylornithine + H2O <=> Acetate + L-Ornithine (R00669, EC 3.5.1.16). Catalysed by acetylornithine deacetylase: F506_16875.
Ethanol <=> Acetaldehyde. Ethanol + NAD+ <=> Acetaldehyde + NADH + H+ (R00754, EC 1.1.1.1). Catalysed by S-(hydroxymethyl)glutathione dehydrogenase / alcohol dehydrogenase: F506_15950; alcohol dehydrogenase, propanol-preferring: F506_13000.
5-Phosphoribosylamine <=> 5-Phospho-alpha-D-ribose 1-diphosphate. 5-Phosphoribosylamine + Diphosphate + L-Glutamate <=> L-Glutamine + 5-Phospho-alpha-D-ribose 1-diphosphate + H2O (R01072, EC 2.4.2.14). Catalysed by amidophosphoribosyltransferase: F506_08690.
L-Leucine <=> 4-Methyl-2-oxopentanoate. L-Leucine + 2-Oxoglutarate <=> 4-Methyl-2-oxopentanoate + L-Glutamate (R01090, EC 2.6.1.42). Catalysed by branched-chain amino acid aminotransferase: F506_06630, F506_12495.
Butanoyl-CoA <=> Crotonoyl-CoA. Butanoyl-CoA + FAD <=> FADH2 + Crotonoyl-CoA (R01175, EC 1.3.8.7). Catalysed by acyl-CoA dehydrogenase: F506_16005.
alpha-D-Glucose <=> beta-D-Glucose (R01602, EC 5.1.3.3). Catalysed by aldose 1-epimerase: F506_05415, F506_07265.
beta-D-Glucose <=> beta-D-Glucose 6-phosphate. ATP + beta-D-Glucose <=> ADP + beta-D-Glucose 6-phosphate (R01600, EC 2.7.1.2). Catalysed by glucokinase: F506_07180.
Apo-[acyl-carrier protein] <=> Acyl-carrier protein. CoA + Apo-[acyl-carrier protein] <=> Adenosine 3',5'-bisphosphate + Acyl-carrier protein (R01625, EC 2.7.8.7). Catalysed by holo-[acyl-carrier protein] synthase: F506_09420.
alpha-D-Glucose <=> alpha-D-Glucose 6-phosphate. ATP + alpha-D-Glucose <=> ADP + alpha-D-Glucose 6-phosphate (R01786, EC 2.7.1.2). Catalysed by glucokinase: F506_07180.
N-Acetylornithine <=> N-Acetyl-L-glutamate 5-semialdehyde. N-Acetylornithine + 2-Oxoglutarate <=> N-Acetyl-L-glutamate 5-semialdehyde + L-Glutamate (R02283, EC 2.6.1.11). Catalysed by acetylornithine/N-succinyldiaminopimelate aminotransferase: argD (F506_08375).
(S)-3-Hydroxybutanoyl-CoA <=> Crotonoyl-CoA. (S)-3-Hydroxybutanoyl-CoA <=> Crotonoyl-CoA + H2O (R03026, EC 4.2.1.17). Catalysed by enoyl-CoA hydratase: F506_01975.
(S)-2-Methylbutanoyl-CoA <=> 2-Methylbut-2-enoyl-CoA. (S)-2-Methylbutanoyl-CoA + Acceptor <=> 2-Methylbut-2-enoyl-CoA + Reduced acceptor (R03172, EC 1.3.8.7). Catalysed by acyl-CoA dehydrogenase: F506_16005.
(S,S)-Butane-2,3-diol <=> (S)-Acetoin. (S,S)-Butane-2,3-diol + NAD+ <=> (S)-Acetoin + NADH + H+ (R03707, EC 1.1.1.76). Catalysed by meso-butanediol dehydrogenase / (S,S)-butanediol dehydrogenase / diacetyl reductase: F506_00055.
5-Phosphoribosylamine <=> 5'-Phosphoribosylglycinamide. ATP + 5-Phosphoribosylamine + Glycine <=> ADP + Orthophosphate + 5'-Phosphoribosylglycinamide (R04144, EC 6.3.4.13). Catalysed by phosphoribosylamine---glycine ligase: F506_07505.
5'-Phosphoribosyl-N-formylglycinamide <=> 2-(Formamido)-N1-(5'-phosphoribosyl)acetamidine. ATP + 5'-Phosphoribosyl-N-formylglycinamide + L-Glutamine + H2O <=> ADP + Orthophosphate + 2-(Formamido)-N1-(5'-phosphoribosyl)acetamidine + L-Glutamate (R04463, EC 6.3.5.3). Catalysed by phosphoribosylformylglycinamidine synthase: F506_12265.
2-(Formamido)-N1-(5'-phosphoribosyl)acetamidine <=> Aminoimidazole ribotide. ATP + 2-(Formamido)-N1-(5'-phosphoribosyl)acetamidine <=> ADP + Orthophosphate + Aminoimidazole ribotide (R04208, EC 6.3.3.1). Catalysed by phosphoribosylformylglycinamidine cyclo-ligase: F506_06470.
Aminoimidazole ribotide <=> 5-Carboxyamino-1-(5-phospho-D-ribosyl)imidazole. ATP + Aminoimidazole ribotide + HCO3- <=> ADP + Orthophosphate + 5-Carboxyamino-1-(5-phospho-D-ribosyl)imidazole (R07404, EC 6.3.4.18). Catalysed by 5-(carboxyamino)imidazole ribonucleotide synthase: F506_06670.
5-Carboxyamino-1-(5-phospho-D-ribosyl)imidazole <=> 1-(5-Phospho-D-ribosyl)-5-amino-4-imidazolecarboxylate (R07405, EC 5.4.99.18). Catalysed by 5-(carboxyamino)imidazole ribonucleotide mutase: F506_06665.
1-(5-Phospho-D-ribosyl)-5-amino-4-imidazolecarboxylate <=> 1-(5'-Phosphoribosyl)-5-amino-4-(N-succinocarboxamide)-imidazole. ATP + 1-(5-Phospho-D-ribosyl)-5-amino-4-imidazolecarboxylate + L-Aspartate <=> ADP + Orthophosphate + 1-(5'-Phosphoribosyl)-5-amino-4-(N-succinocarboxamide)-imidazole (R04591, EC 6.3.2.6). Catalysed by phosphoribosylaminoimidazole-succinocarboxamide synthase: F506_06660.
1-(5'-Phosphoribosyl)-5-amino-4-(N-succinocarboxamide)-imidazole <=> 1-(5'-Phosphoribosyl)-5-amino-4-imidazolecarboxamide. 1-(5'-Phosphoribosyl)-5-amino-4-(N-succinocarboxamide)-imidazole <=> Fumarate + 1-(5'-Phosphoribosyl)-5-amino-4-imidazolecarboxamide (R04559, EC 4.3.2.2). Catalysed by adenylosuccinate lyase: F506_06720.
1-(5'-Phosphoribosyl)-5-amino-4-imidazolecarboxamide <=> 1-(5'-Phosphoribosyl)-5-formamido-4-imidazolecarboxamide. 10-Formyltetrahydrofolate + 1-(5'-Phosphoribosyl)-5-amino-4-imidazolecarboxamide <=> Tetrahydrofolate + 1-(5'-Phosphoribosyl)-5-formamido-4-imidazolecarboxamide (R04560, EC 2.1.2.3). Catalysed by phosphoribosylaminoimidazolecarboxamide formyltransferase / IMP cyclohydrolase: purH.
5'-Phosphoribosylglycinamide <=> 5'-Phosphoribosyl-N-formylglycinamide. Formate + ATP + 5'-Phosphoribosylglycinamide <=> ADP + Orthophosphate + 5'-Phosphoribosyl-N-formylglycinamide (R06974, EC 6.3.1.21). Catalysed by phosphoribosylglycinamide formyltransferase 2: F506_11910.
(2S,3S)-3-Hydroxy-2-methylbutanoyl-CoA <=> 2-Methylbut-2-enoyl-CoA. (2S,3S)-3-Hydroxy-2-methylbutanoyl-CoA <=> 2-Methylbut-2-enoyl-CoA + H2O (R04204, EC 4.2.1.17). Catalysed by enoyl-CoA hydratase: F506_01975.
2-Octaprenyl-6-methoxy-1,4-benzoquinone <=> 2-Octaprenyl-3-methyl-6-methoxy-1,4-benzoquinone. 2-Octaprenyl-6-methoxy-1,4-benzoquinone + S-Adenosyl-L-methionine <=> 2-Octaprenyl-3-methyl-6-methoxy-1,4-benzoquinone + S-Adenosyl-L-homocysteine (R04990). Catalysed by demethylmenaquinone methyltransferase / 2-methoxy-6-polyprenyl-1,4-benzoquinol methylase: F506_01890.
2-Octaprenyl-3-methyl-5-hydroxy-6-methoxy-1,4-benzoquinone <=> Ubiquinone-8. 2-Octaprenyl-3-methyl-5-hydroxy-6-methoxy-1,4-benzoquinone + S-Adenosyl-L-methionine <=> Ubiquinone-8 + S-Adenosyl-L-homocysteine (R05614, EC 2.1.1.64). Catalysed by 2-polyprenyl-6-hydroxyphenyl methylase / 3-demethylubiquinone-9 3-methyltransferase: F506_21080.
meso-2,3-Butanediol <=> (R)-Acetoin. meso-2,3-Butanediol + NAD+ <=> (R)-Acetoin + NADH + H+ (R10505, EC 1.1.1.-). Catalysed by meso-butanediol dehydrogenase / (S,S)-butanediol dehydrogenase / diacetyl reductase: F506_00055.
UDP-glucose <=> D-Glucose 1-phosphate. UTP + D-Glucose 1-phosphate <=> Diphosphate + UDP-glucose (R00289, EC 2.7.7.9). Catalysed by UTP--glucose-1-phosphate uridylyltransferase: F506_11625, F506_15605.
D-Fructose <=> D-Fructose 6-phosphate. ATP + D-Fructose <=> ADP + D-Fructose 6-phosphate (R00760, EC 2.7.1.4). Catalysed by fructokinase: F506_01025, F506_11370.
alpha,alpha'-Trehalose 6-phosphate <=> alpha,alpha-Trehalose. alpha,alpha'-Trehalose 6-phosphate + H2O <=> alpha,alpha-Trehalose + Orthophosphate (R02778, EC 3.1.3.12). Catalysed by trehalose 6-phosphate phosphatase: F506_16845.
(S)-3-Methyl-2-oxopentanoic acid + Enzyme N6-(lipoyl)lysine <=> [Dihydrolipoyllysine-residue (2-methylpropanoyl)transferase] S-(2-methylbutanoyl)dihydrolipoyllysine + CO2 (R04225, EC 1.2.4.4). Catalysed by 2-oxoisovalerate dehydrogenase E1 component: F506_03990.
Prephytoene diphosphate <=> all-trans-Phytoene + Diphosphate (R07270, EC 2.5.1.32). Catalysed by 15-cis-phytoene synthase: F506_12050.
Enzyme N6-(dihydrolipoyl)lysine + NAD+ <=> Enzyme N6-(lipoyl)lysine + NADH + H+ (R07618, EC 1.8.1.4). Catalysed by dihydrolipoyl dehydrogenase: F506_04005, F506_08280, F506_10845.

## Other genes on the map
F506_09325: phosphate acyltransferase [K03621; EC 2.3.1.274]

Name of this pathway: Biosynthesis of secondary metabolites - Herbaspirillum hiltneri
KEGG pathway hht01110

## Modules complete in this genome
Valine/isoleucine biosynthesis, pyruvate => valine / 2-oxobutanoate => isoleucine (M00019)
Shikimate pathway, phosphoenolpyruvate + erythrose-4P => chorismate (M00022)
Tryptophan biosynthesis, chorismate => tryptophan (M00023)
Phenylalanine biosynthesis, chorismate => phenylpyruvate => phenylalanine (M00024)
Riboflavin biosynthesis, plants and bacteria, GTP => riboflavin/FMN/FAD (M00125)
Histidine biosynthesis, PRPP => histidine (M00026)
Glyoxylate cycle (M00012)
Ubiquinone biosynthesis, prokaryotes, chorismate (+ polyprenyl-PP) => ubiquinol (M00117)
Pantothenate biosynthesis, valine/L-aspartate => pantothenate (M00119)
Threonine biosynthesis, aspartate => homoserine => threonine (M00018)
Heme biosynthesis, plants and bacteria, glutamate => heme (M00121)
Leucine biosynthesis, 2-oxoisovalerate => 2-oxoisocaproate (M00432)
dTDP-L-Rha biosynthesis, Glc-1P => dTDP-L-Rha (M00793)
